Achromobacter xylosoxidans GCA_022488545.1 (cristalzucsd/Achromobacter_xylosoxidans), a genome-scale metabolic model of Achromobacter xylosoxidans: subsystems with one or two reactions
The model file names no subsystems; reactions are grouped by the subsystem or pathway that their identifiers have in BiGG, VMH, KEGG or MetaCyc, so a group may be only a fragment of its pathway.

Butanoate metabolism
- H2O + CO2 <=> H+ + Bicarbonate in the cytoplasm. HCO3 equilibration reaction (EC 4.2.1.1), encoded by G_MCH4580587__46__1 or G_MCH4581465__46__1.

Nucleotides and nucleic acids
- O2 + 2 H2O + Urate => Hydrogen peroxide + CO2 + Allantoin in the cytoplasm. Uricase (EC 1.7.3.3), encoded by G_MCH4583389__46__1.

ROS Detoxification
- 2 H+ + 2 Superoxide anion => O2 + Hydrogen peroxide in the cytoplasm. Superoxide dismutase (EC 1.15.1.1), encoded by G_MCH4583786__46__1 or G_MCH4583786__46__1 or G_MCH4578554__46__1 or G_MCH4578225__46__1.
- 2 Hydrogen peroxide => O2 + 2 H2O in the cytoplasm. Catalase (EC 1.11.1.21, 1.11.1.6), encoded by G_MCH4578959__46__1 or G_MCH4582839__46__1 or G_MCH4582839__46__1.

Other Amino Acid Metabolism
- NAD+ + Choline => H+ + Betaine aldehyde + NADH in the cytoplasm. Choline dehydrogenase (EC 1.1.1.1), encoded by G_MCH4580222__46__1 or G_MCH4578410__46__1 or G_MCH4579714__46__1.

Alternate Carbon
- S-Adenosyl-L-methionine + Trans-Aconitate => S-Adenosyl-L-homocysteine + E-3-carboxy-2-pentenedioate 6-methyl ester in the cytoplasm. Trans-aconitate methyltransferase (EC 2.1.1.144), encoded by G_MCH4579402__46__1.
- Trans-Aconitate <=> Cis-Aconitate in the cytoplasm. Aconitate isomerase (spontaneous) (EC 5.3.3.7), spontaneous (no gene).

Biomass and maintenance functions
- ATP + H2O => H+ + ADP + Phosphate in the cytoplasm. ATP maintenance requirement (EC 3.6.1.5, 3.6.3.34, 3.6.3.20, 3.6.3.53, 3.6.3.8, 3.6.3.32, 3.6.4.12, 3.6.3.48, 3.6.3.40, 3.6.3.9, 3.6.3.23, 3.6.3.22, 3.6.3.54, 3.6.3.1, 3.6.1.8, 3.6.3.29, 3.6.3.17, 3.6.3.50, 3.6.3.39, 3.6.3.19, 3.6.3.4, 3.6.3.35, 3.6.3.16, 3.6.4.4, 3.6.3.37, 3.6.4.8, 3.6.3.31, 3.6.3.6, 3.6.4.5, 3.6.3.52, 3.6.3.2, 3.6.3.14, 3.6.3.51, 3.6.3.25, 3.6.3.38, 3.6.3.33, 3.6.3.43, 3.6.4.10, 3.6.4.13, 3.6.3.3, 3.6.3.10, 3.6.3.24, 3.6.3.44, 3.6.3.15, 3.6.3.5, 3.6.1.3, 3.6.1.15, 3.6.4.2, 3.6.4.3, 3.6.3.42, 3.6.3.11, 3.6.3.28, 3.6.3.30, 3.6.4.1, 3.6.4.11, 3.6.3.47, 3.6.4.6, 3.6.3.36, 3.6.3.21, 3.6.3.12, 3.6.3.18, 3.6.3.26, 3.6.3.27, 3.6.3.7, 3.6.4.9, 3.6.4.7, 3.6.3.46, 3.6.3.41, 3.6.3.49), no gene assigned.
- ATP + H2O => H+ + ADP + Phosphate in the cytoplasm. Nucleoside-triphosphatase (ATP) (EC 3.6.1.5, 3.6.3.34, 3.6.3.20, 3.6.3.53, 3.6.3.8, 3.6.3.32, 3.6.4.12, 3.6.3.48, 3.6.3.40, 3.6.3.9, 3.6.3.23, 3.6.3.22, 3.6.3.54, 3.6.3.1, 3.6.1.8, 3.6.3.29, 3.6.3.17, 3.6.3.50, 3.6.3.39, 3.6.3.19, 3.6.3.4, 3.6.3.35, 3.6.3.16, 3.6.4.4, 3.6.3.37, 3.6.4.8, 3.6.3.31, 3.6.3.6, 3.6.4.5, 3.6.3.52, 3.6.3.2, 3.6.3.14, 3.6.3.51, 3.6.3.25, 3.6.3.38, 3.6.3.33, 3.6.3.43, 3.6.4.10, 3.6.4.13, 3.6.3.3, 3.6.3.10, 3.6.3.24, 3.6.3.44, 3.6.3.15, 3.6.3.5, 3.6.1.3, 3.6.1.15, 3.6.4.2, 3.6.4.3, 3.6.3.42, 3.6.3.11, 3.6.3.28, 3.6.3.30, 3.6.4.1, 3.6.4.11, 3.6.3.47, 3.6.4.6, 3.6.3.36, 3.6.3.21, 3.6.3.12, 3.6.3.18, 3.6.3.26, 3.6.3.27, 3.6.3.7, 3.6.4.9, 3.6.4.7, 3.6.3.46, 3.6.3.41, 3.6.3.49), encoded by G_MCH4579066__46__1 or G_MCH4581609__46__1.

Selenoamino acid metabolism
- ATP + H2O + Selenide => Phosphate + AMP + Selenophosphate in the cytoplasm. Selenophosphate synthase (EC 2.7.9.3), encoded by G_MCH4581521__46__1.

Cofactor and Prosthetic Group Metabolism
- Hydrogen peroxide + Reduced thioredoxin => Oxidized thioredoxin + 2 H2O in the cytoplasm. Hydrogen peroxide reductase (thioredoxin) (EC 1.11.1.15, 1.11.1.16), encoded by (G_MCH4579857__46__1 and G_MCH4579858__46__1) or G_MCH4584033__46__1 or G_MCH4581981__46__1 or G_MCH4581145__46__1 or G_MCH4581675__46__1 or G_MCH4581127__46__1.

Iron uptake and metabolism
- 2 Flavodoxin semi oxidized + NADPH => 2 Flavodoxin reduced + H+ + NADP+ in the cytoplasm. Flavodoxin reductase (NADPH), encoded by G_MCH4579890__46__1.

Benzoate degradation
- 3-Oxoadipyl-CoA + CoA => Acetyl-CoA + Succinyl-CoA in the cytoplasm. 3-oxoadipyl-CoA thiolase (EC 2.3.1.16, 2.3.1.174), encoded by G_MCH4579913__46__1 or G_MCH4583739__46__1 or G_MCH4583796__46__1 or G_MCH4583017__46__1 or G_MCH4578880__46__1 or G_MCH4578887__46__1 or G_MCH4579612__46__1 or G_MCH4579608__46__1 or G_MCH4580324__46__1 or G_MCH4578551__46__1.

Terpenoid backbone biosynthesis
- Hydroxymethylglutaryl CoA => Acetyl-CoA + Acetoacetate in the cytoplasm. Hydroxymethylglutaryl-CoA lyase (EC 4.1.3.4), encoded by G_MCH4579141__46__1.

Sulfite metabolism
- Hydrogen cyanide + Thiosulfate => Thiocyanate + H+ + Sulfite in the cytoplasm. Cyanide sulfurtransferase (EC 2.8.1.1), encoded by G_MCH4579116__46__1.

Riboflavin metabolism
- H2O + FMN => Phosphate + Riboflavin in the cytoplasm. Acid phosphatase (FMN) (EC 3.1.3.102, 3.1.3.2), encoded by G_MCH4579581__46__1.

Alternate Carbon and Nitrogen source, Amines and Polyamines Metabolism
- NADP+ + H2O + Betaine aldehyde => 2 H+ + Glycine betaine + NADPH in the cytoplasm. Betaine-aldehyde dehydrogenase (EC 1.2.1.8), encoded by G_MCH4583511__46__1.

Glycine, serine and threonine metabolism
- NAD+ + H2O + Betaine aldehyde => 2 H+ + Glycine betaine + NADH in the cytoplasm. Betaine-aldehyde dehydrogenase (EC 1.2.1.8), encoded by G_MCH4583511__46__1.

Glutathione metabolism
- 2 Reduced glutathione + Hydrogen peroxide => 2 H2O + Oxidized glutathione in the cytoplasm. Glutathione peridoxase (EC 1.11.1.9), encoded by G_MCH4581981__46__1.